One subsystem of AGORA2 Enterococcus faecium VAN 327, a genome-scale metabolic model of Enterococcus faecium VAN 327, version 2.01: 165 reactions and 114 genes.

1. Demand for ATP, Cytosolic
   ATP + H2O => ADP + H+ + phosphate  (cytosol)

2. DNA replication
   => DNA replication  (cytosol)
   Genes: WQ1_RS12005 and WQ1_RS08305 and WQ1_RS03480 and WQ1_RS08025 and WQ1_RS08065 and unknown genes and WQ1_RS04005 and (WQ1_RS15435 or WQ1_RS11075) and WQ1_RS03465 and WQ1_RS08130 and WQ1_RS10520 and (WQ1_RS14875 or WQ1_RS03490) and WQ1_RS08775 and WQ1_RS08060 and WQ1_RS08300 and WQ1_RS10795 and WQ1_RS03460 and WQ1_RS08255 and WQ1_RS16345 and WQ1_RS16320 and WQ1_RS10800 and WQ1_RS03475

3. Protein biosynthesis
   => Protein biosynthesis  (cytosol)
   Genes: WQ1_RS03385 and (WQ1_RS04375 or WQ1_RS03820) and WQ1_RS03830 and WQ1_RS03870 and WQ1_RS03850 and WQ1_RS11565 and WQ1_RS03765 and WQ1_RS03770 and WQ1_RS12175 and WQ1_RS05195 and WQ1_RS03760 and WQ1_RS03795 and WQ1_RS03455 and WQ1_RS03945 and WQ1_RS03890 and WQ1_RS03880 and WQ1_RS13130 and WQ1_RS12375 and WQ1_RS04615 and WQ1_RS03840 and WQ1_RS03735 and WQ1_RS11590 and WQ1_RS04265 and WQ1_RS07340 and WQ1_RS16005 and WQ1_RS03845 and WQ1_RS07390 and WQ1_RS03755 and WQ1_RS13135 and WQ1_RS07385 and WQ1_RS03505 and WQ1_RS16535 and WQ1_RS03775 and WQ1_RS08780 and WQ1_RS03815 and WQ1_RS16195 and unknown gene and WQ1_RS14270 and WQ1_RS03780 and WQ1_RS12915 and WQ1_RS03750 and WQ1_RS11115 and WQ1_RS13860 and WQ1_RS10790 and WQ1_RS07595 and WQ1_RS08970 and WQ1_RS03810 and WQ1_RS13140 and WQ1_RS03485 and WQ1_RS03825 and WQ1_RS03730 and WQ1_RS08965 and WQ1_RS03875 and WQ1_RS11890 and WQ1_RS03790 and WQ1_RS03495 and WQ1_RS11995 and WQ1_RS12380 and WQ1_RS03835 and (WQ1_RS13090 or WQ1_RS11265) and WQ1_RS10785 and WQ1_RS03805 and WQ1_RS09240 and WQ1_RS04610 and WQ1_RS04130 and WQ1_RS15470 and WQ1_RS10780 and WQ1_RS12165 and WQ1_RS11140 and WQ1_RS15410 and WQ1_RS03785 and WQ1_RS16405 and WQ1_RS11865 and WQ1_RS12920 and WQ1_RS03800 and WQ1_RS16185 and WQ1_RS08975

4. RNA transcription
   => RNA transcription  (cytosol)
   Genes: WQ1_RS03450 and WQ1_RS11570 and WQ1_RS13420 and unknown genes and WQ1_RS11065 and WQ1_RS04000 and (WQ1_RS11485 or WQ1_RS15205 or WQ1_RS12465) and WQ1_RS13415 and WQ1_RS03885 and WQ1_RS08160 and WQ1_RS12460 and WQ1_RS08030

Boundary reactions, cytosol, leaves the system: 2-(Hydroxymethyl)phenol; 4-Hydroxy-benzyl alcohol; 5-deoxyribose; Hydroquinone; Sodium; teichuronic acid (GlcA + GalNac, 45 repeating unit).

Boundary reactions, cytosol, both ways: 4,5-dihydroxy-2,3-pentanedione; Produced biomass; Peptidoglycan polymer (n-1 subunits).

Boundary reactions, extracellular space, both ways: 1,2-Diacyl-sn-glycerol (dioctadecanoyl, n-C18:0); 1,5-Diaminopentane; 2-Oxobutanoate; L-dopa; 4-Aminobutanoate; 4-Amino-5-hydroxymethyl-2-methylpyrimidine; 7-Aminoclonazepam; chenodeoxycholate; Acetate; Acetaldehyde; N-acetyl-D-glucosamine; (R)-Acetoin; Adenosine; Adenosylcobalamin; D-alanine; L-alanine; L-alanyl-L-aspartate; L-alanyl-L-glutamine; L-alanyl-L-glutamate; L-alanylglycine; L-alanyl-L-histidine; L-alanyl-L-leucine; L-alanyl-L-threonine; 7-Amino Nitrozepam; L-arabinose; Arabinotriose; Arbutin; L-arginine; Arsenobetaine; Biotin; calcium(2+); Cadmium; cellobiose; L-cysteinylglycine; Chloramphenicol; Choline; Cholate; Choline sulfate; Chloride; Carbon dioxide; Co2+; L-Carnitine; crotonobetaine; Cu2+; Clonazepam; Gemcitabine; 2,2-Difluorodeoxyuridine; glycochenodeoxycholate; 1,4-Dihydroxy-2-naphthoate; Dopamine; 2-deoxy-D-ribose; Ethanol; Fe2+; Fe3+; Ferrichrome; Folate; Formate; D-Fructose; Fumarate; D-Galactose; galactitol; D-Glucosamine; gamma-butyrobetaine; glycocholate; D-glucose; L-glutamine; L-glutamate; Glycine; Glycyl-L-asparagine; Glycyl-L-aspartate; glycine betaine; Glycerol; Gly-Cys; Glycyl-L-glutamine; Glycyl-L-glutamate; Glycylleucine; Glycyl-L-methionine; Glycylphenylalanine; Glycylproline; Glycyl-L-tyrosine; proton; Water; Hg2+; L-histidine; Hypoxanthine; L-isoleucine; potassium; Kestose (2 fru, 1 glc inulin-type fructo-oligosaccharide); Kestopentaose (4 fru, 1 glc inulin-type fructo-oligosaccharide); Kestotetraose (3 fru, 1 glc inulin-type fructo-oligosaccharide); D-lactate; L-lactate; Lactulose; Lactose; L-leucine; L-lysine; Maltose; Maltohexaose; maltotriose; D-Mannose; mannotriose (beta-1,4); D-Methionine; L-methionine; L-methionyl-L-alanine; L-methionine-R-sulfoxide; L-Methionine Sulfoxide; magnesium; Mn2+; D-Mannitol; Menaquinone 7; Menaquinone 8; Sodium; Nicotinate; Nitrosochloramphenicol; Ammonium; Nitrite; Nitrazepam, Benzalin, Neozepam; O2; Ornithine; Lead; Protoheme; hydrogenphosphate; (R)-Pantothenate; L-proline; Putrescine; Ubiquinone-8; D-ribose; Riboflavin; Salicin; D-glucitol; D-serine; L-serine; Siroheme; sulfate; Spermidine; Stachyose; Succinate; Sucrose; Taurine; taurocholate; taurochenodeoxycholate; Thiamin; L-threonine; Trehalose; L-tryptophan; Tyramine; L-tyrosine; uracil; L-valine; Xanthine.

Boundary reactions, extracellular space, both ways: aldehydo-D-xylose; Zinc.

Subsystem: Exchange/demand reaction